Propanoate metabolism in an organism or community that the file does not name
Subsystem of bin24.mdl (vicru93/Community-scale-metabolic-modelling-in-AD), a genome-scale metabolic model of an organism or community that the file does not name. It holds 4 reactions and 4 genes.
The model file names no subsystems; reactions are grouped by the subsystem or pathway that their identifiers have in BiGG, VMH, KEGG or MetaCyc, so a group may be only a fragment of its pathway.

reaction | equation | compartment | EC | gene rule | PMID
(2S,3R)-3-hydroxybutane-1,2,3-tricarboxylate pyruvate-lyase (succinate-forming) | Methylisocitrate <-> Pyruvate + Succinate | cytosol | 4.1.3.30 | bin24_SPAdes_re-assembly_contigs.fa_assembly.RAST.CDS.212 and bin24_SPAdes_re-assembly_contigs.fa_assembly.RAST.CDS.212_mRNA | -
Propane-1,3-diol:NAD+ 1-oxidoreductase | NADH + H+ + Propanal <-> NAD + Optal | cytosol | 1.1.1.202, 1.1.1.1 | bin24_SPAdes_re-assembly_contigs.fa_assembly.RAST.CDS.685 and bin24_SPAdes_re-assembly_contigs.fa_assembly.RAST.CDS.685_mRNA | -
(S)-methylmalonyl-CoA carboxy-lyase (propanoyl-CoA-forming) | H+ + D-methylmalonyl-CoA -> CO2 + Propionyl-CoA | cytosol | 7.2.4.3, 4.1.1.41, 4.1.1.94 | - | -
propanoyl-CoA:formate C-propanoyltransferase | Formate + Propionyl-CoA -> CoA + 2-Oxobutyrate | cytosol | 2.3.1.-, 2.3.1.54 | - | -